Vitamin A metabolism in Escherichia coli 97 0246
Subsystem of AGORA2 Escherichia coli 97 0246, a genome-scale metabolic model of Escherichia coli 97 0246, version 2.01. It holds 4 reactions and 9 genes.

1. Retinol Dehydrogenase (All-Trans), EC 1.1.1.1, 1.1.1.105
   Nicotinamide adenine dinucleotide + All-trans-Retinol <-> proton + Nicotinamide adenine dinucleotide - reduced + All-trans-Retinal  (cytosol)
   Genes: EC970246_RS20370 or EC970246_RS23515 or WP_000737358.1 or EC970246_RS04795 or WP_032321794.1 or EC970246_RS08125

2. Retinol Isomerase (11-Cis), EC 5.2.1.7
   All-trans-Retinol <-> 11-cis-retinol  (cytosol)
   Genes: WP_001216325.1

3. Long-Chain-Alcohol O-Fatty-Acyltransferase, EC 2.3.1.75, 2.3.1.76, 2.3.1.135
   Palmitoyl-CoA (n-C16:0CoA) + 11-cis-retinol <-> 11-Cis-Retinyl-Palmitate + Coenzyme A  (cytosol)
   Genes: WP_000086732.1 or EC970246_RS18275

4. Acyl-CoA:retinol O-acyltransferase
   Acyl coenzyme A + All-trans-Retinol <-> Retinyl Ester + Coenzyme A + proton  (cytosol)
   Genes: WP_000086732.1 or EC970246_RS18275

Genes: WP_000086732.1, EC970246_RS18275, EC970246_RS20370, EC970246_RS23515, WP_000737358.1, EC970246_RS04795, WP_032321794.1, EC970246_RS08125, WP_001216325.1